De Novo Triacylglycerol Biosynthesis TG(a-21:0/i-21:0/21:0) (PW164613)

Organism: Bos taurus
Category: Metabolic
Propagated by homology from PW039562

Description
A triglyceride (TG, triacylglycerol, TAG, or triacylglyceride) is an ester derived from glycerol and three fatty acids. Triglycerides are the main constituents of body fat in humans and other animals, as well as vegetable fat. They are also present in the blood to enable the bidirectional transference of adipose fat and blood glucose from the liver, and are a major component of human skin oils. (Wikipedia) De novo biosynthesis of triglycerides is also known as the phosphatidic acid pathway, and it is mainly associated with the liver and adipose tissue. All membrane-localized enzymes are coloured dark green in the image. First, dihydroxyacetone phosphate (or glycerone phosphate) from glycolysis is used by the cytosolic enzyme glycerol-3-phosphate dehydrogenase [NAD(+)] to synthesize sn-glycerol 3-phosphate. Second, the mitochondrial outer membrane enzyme glycerol-3-phosphate acyltransferase esterifies an acyl-group to the sn-1 position of sn-glycerol 3-phosphate to form 1-acyl-sn-glycerol 3-phosphate (lysophosphatidic acid or LPA). The next three steps are localized to the endoplasmic reticulum membrane. The enzyme 1-acyl-sn-glycerol-3-phosphate acyltransferase converts LPA into phosphatidic acid (1,2-diacyl-sn-glycerol 3-phosphate) by esterifying an acyl-group to the sn-2 position of the glycerol backbone. Next, magnesium-dependent phosphatidate phosphatase catalyzes the conversion of phosphatidic acid into diacylglycerol. Last, the enzyme diacylglycerol O-acyltransferase synthesizes triacylglycerol from diacylglycerol and a fatty acyl-CoA.

Reactions among these elements
1. Dihydroxyacetone phosphate + NADH => Glycerol 3-phosphate + NAD; catalysed by Glycerol-3-phosphate dehydrogenase [NAD(+)], cytoplasmic (GPD1)
2. Anteisoheneicosanoyl-CoA + Glycerol 3-phosphate => Coenzyme A + LysoPA(a-21:0/0:0); catalysed by Glycerol-3-phosphate acyltransferase (GNPAT)
3. LysoPA(a-21:0/0:0) + Isoheneicosanoyl-CoA => Coenzyme A + PA(a-21:0/i-21:0); catalysed by 1-Acyl-sn-glycerol-3-phosphate acyltransferase (AGPAT1)
4. PA(a-21:0/i-21:0) + Water => DG(a-21:0/i-21:0/0:0) + Phosphate; catalysed by Phosphatidate phosphatase
5. DG(a-21:0/i-21:0/0:0) + Heneicosanoyl-CoA => TG(a-21:0/i-21:0/21:0) + Coenzyme A; catalysed by Diacylglycerol O-acyltransferase

Proteins
Glycerol-3-phosphate dehydrogenase [NAD(+)], cytoplasmic (GPD1, Q5EA88)

Metabolites
Anteisoheneicosanoyl-CoA; Coenzyme A; DG(a-21:0/i-21:0/0:0); Dihydroxyacetone phosphate; Glycerol 3-phosphate; Heneicosanoyl-CoA; Hydrogen Ion; Isoheneicosanoyl-CoA; LysoPA(a-21:0/0:0); NAD; NADH; PA(a-21:0/i-21:0); Phosphate; TG(a-21:0/i-21:0/21:0); Water